Beta oxidation of even-chain fatty acids (mitochondrial) in Homo sapiens
Subsystem of blankName (saracardoso/Metabolic_Models), a genome-scale metabolic model of Homo sapiens. It holds 59 reactions and 13 genes.

reaction | equation | compartment | EC | gene rule | PMID
MAR03107 | docosanoyl-CoA + FAD -> (2E)-docosenoyl-CoA + FADH2 | mitochondria | 1.3.8.7, 1.3.8.8, 1.3.8.9, 1.3.99.- | ACADVL or ACADL or ACADM or ACAD9 | -
MAR03108 | (2E)-docosenoyl-CoA + H2O -> 3-hydroxydocosanoyl-CoA | mitochondria | 4.2.1.17 | HADHA and EHHADH and ECHS1 | -
MAR03109 | 3-hydroxydocosanoyl-CoA + NAD+ -> 3-oxodocosanoyl-CoA + H+ + NADH | mitochondria | 1.1.1.35, 1.1.1.211 | HSD17B10 and HADHA and HADH | -
MAR03110 | 3-oxodocosanoyl-CoA + CoA -> acetyl-CoA + eicosanoyl-CoA | mitochondria | 2.3.1.16, 1.1.1.211 | HADHA and HADHB and ACAA2 | -
MAR03111 | eicosanoyl-CoA + FAD -> (2E)-eicosenoyl-CoA + FADH2 | mitochondria | 1.3.8.7, 1.3.8.8, 1.3.8.9, 1.3.99.- | ACADVL or ACADL or ACADM or ACAD9 | -
MAR03112 | (2E)-eicosenoyl-CoA + H2O -> 3-hydroxyeicosanoyl-CoA | mitochondria | 4.2.1.17 | HADHA and EHHADH and ECHS1 | -
MAR03113 | 3-hydroxyeicosanoyl-CoA + NAD+ -> 3-oxoeicosanoyl-CoA + H+ + NADH | mitochondria | 1.1.1.35, 1.1.1.211 | HSD17B10 and HADHA and HADH | -
MAR03114 | 3-oxoeicosanoyl-CoA + CoA -> acetyl-CoA + stearoyl-CoA | mitochondria | 2.3.1.16, 1.1.1.211 | HADHA and HADHB and ACAA2 | -
MAR03115 | FAD + stearoyl-CoA -> (2E)-octadecenoyl-CoA + FADH2 | mitochondria | 1.3.8.7, 1.3.8.8, 1.3.8.9, 1.3.99.- | ACADVL or ACADL or ACADM or ACAD9 | - Closed in the default model.
MAR03116 | (2E)-octadecenoyl-CoA + H2O -> 3-hydroxyoctadecanoyl-CoA | mitochondria | 4.2.1.17 | HADHA and EHHADH and ECHS1 | -
MAR03117 | 3-hydroxyoctadecanoyl-CoA + NAD+ -> 3-oxooctadecanoyl-CoA + H+ + NADH | mitochondria | 1.1.1.35, 1.1.1.211 | HSD17B10 and HADHA and HADH | -
MAR03118 | 3-oxooctadecanoyl-CoA + CoA -> acetyl-CoA + palmitoyl-CoA | mitochondria | 2.3.1.16, 1.1.1.211 | HADHA and HADHB and ACAA2 | -
MAR03121 | FAD + palmitoyl-CoA -> (2E)-hexadecenoyl-CoA + FADH2 | mitochondria | 1.3.8.7, 1.3.8.8, 1.3.8.9, 1.3.99.- | ACADVL or ACADL or ACADM or ACAD9 | 13295225, 1540149 Closed in the default model.
MAR03122 | (2E)-hexadecenoyl-CoA + H2O -> (S)-3-hydroxyhexadecanoyl-CoA | mitochondria | 4.2.1.17 | HADHA and EHHADH and ECHS1 | 8012501, 8188243, 1550553
MAR03123 | (S)-3-hydroxyhexadecanoyl-CoA + NAD+ -> 3-oxopalmitoyl-CoA + H+ + NADH | mitochondria | 1.1.1.35, 1.1.1.211 | HSD17B10 and HADHA and HADH | 10231530, 10329704, 1550553, 1651711, 7150615, 8188243, 8687463, 9553139
MAR03125 | 3-oxopalmitoyl-CoA + CoA -> acetyl-CoA + myristoyl-CoA | mitochondria | 2.3.1.16, 1.1.1.211 | HADHA and HADHB and ACAA2 | 10706581, 1121274, 1679347, 3194209, 6378901, 8241273
MAR03128 | FAD + myristoyl-CoA -> (2E)-tetradecenoyl-CoA + FADH2 | mitochondria | 1.3.8.7, 1.3.8.8, 1.3.8.9, 1.3.99.- | ACADVL or ACADL or ACADM or ACAD9 | 13295225, 1540149 Closed in the default model.
MAR03129 | (2E)-tetradecenoyl-CoA + H2O -> (S)-3-hydroxytetradecanoyl-CoA | mitochondria | 4.2.1.17 | HADHA and EHHADH and ECHS1 | 8012501, 8188243, 1550553
MAR03130 | (S)-3-hydroxytetradecanoyl-CoA + NAD+ -> 3-oxotetradecanoyl-CoA + H+ + NADH | mitochondria | 1.1.1.35, 1.1.1.211 | HSD17B10 and HADHA and HADH | 10231530, 10329704, 1550553, 1651711, 7150615, 8188243, 8687463, 9553139, 1550553
MAR03132 | 3-oxotetradecanoyl-CoA + CoA -> acetyl-CoA + lauroyl-CoA | mitochondria | 2.3.1.16, 1.1.1.211 | HADHA and HADHB and ACAA2 | 1121274, 1679347, 3194209, 6378901, 8241273, 1550553
MAR03135 | FAD + lauroyl-CoA -> (2E)-dodecenoyl-CoA + FADH2 | mitochondria | 1.3.8.7, 1.3.8.8, 1.3.8.9, 1.3.99.- | ACADVL or ACADL or ACADM or ACAD9 | 13295225, 1540149 Closed in the default model.
MAR03136 | (2E)-dodecenoyl-CoA + H2O -> (S)-3-hydroxydodecanoyl-CoA | mitochondria | 4.2.1.17 | HADHA and EHHADH and ECHS1 | 8012501, 8188243, 13295248
MAR03137 | (S)-3-hydroxydodecanoyl-CoA + NAD+ -> 3-oxododecanoyl-CoA + H+ + NADH | mitochondria | 1.1.1.35, 1.1.1.211 | HSD17B10 and HADHA and HADH | 10231530, 10329704, 1550553, 1651711, 7150615, 8188243, 8687463, 9553139, 8687463
MAR03139 | 3-oxododecanoyl-CoA + CoA -> acetyl-CoA + decanoyl-CoA | mitochondria | 2.3.1.16, 1.1.1.211 | HADHA and HADHB and ACAA2 | 1121274, 1679347, 3194209, 6378901, 8241273, 1550553
MAR03142 | decanoyl-CoA + FAD -> (2E)-decenoyl-CoA + FADH2 | mitochondria | 1.3.8.7, 1.3.99.- | ACADM or ACAD9 | 13295225, 3597357 Closed in the default model.
MAR03143 | (2E)-decenoyl-CoA + H2O -> (S)-hydroxydecanoyl-CoA | mitochondria | 4.2.1.17 | HADHA and EHHADH and ECHS1 | 8012501, 8188243, 13295248
MAR03144 | (S)-hydroxydecanoyl-CoA + NAD+ -> 3-oxodecanoyl-CoA + H+ + NADH | mitochondria | 1.1.1.35, 1.1.1.211 | HSD17B10 and HADHA and HADH | 10231530, 10329704, 1550553, 1651711, 7150615, 8188243, 8687463, 9553139, 8687463
MAR03146 | 3-oxodecanoyl-CoA + CoA -> acetyl-CoA + octanoyl-CoA | mitochondria | 2.3.1.16, 1.1.1.211 | HADHA and HADHB and ACAA2 | 1121274, 1679347, 3194209, 6378901, 8241273, 1550553
MAR03149 | FAD + octanoyl-CoA -> (2E)-octenoyl-CoA + FADH2 | mitochondria | 1.3.8.7, 1.3.99.- | ACADM or ACAD9 | 13295225, 3597357 Closed in the default model.
MAR03150 | (2E)-octenoyl-CoA + H2O -> (S)-hydroxyoctanoyl-CoA | mitochondria | 4.2.1.17 | HADHA and EHHADH and ECHS1 | 8012501, 8188243, 13295248
MAR03151 | (S)-hydroxyoctanoyl-CoA + NAD+ -> 3-oxooctanoyl-CoA + H+ + NADH | mitochondria | 1.1.1.35, 1.1.1.211 | HSD17B10 and HADHA and HADH | 10231530, 10329704, 1550553, 1651711, 7150615, 8188243, 8687463, 9553139, 8687463
MAR03153 | 3-oxooctanoyl-CoA + CoA -> acetyl-CoA + hexanoyl-CoA | mitochondria | 2.3.1.16, 1.1.1.211 | HADHA and HADHB and ACAA2 | 1121274, 1679347, 3194209, 6378901, 8241273, 1550553
MAR03156 | FAD + hexanoyl-CoA -> (2E)-hexenoyl-CoA + FADH2 | mitochondria | 1.3.8.5 | ACADSB | 13295225, 3597357
MAR03157 | (2E)-hexenoyl-CoA + H2O -> (S)-hydroxyhexanoyl-CoA | mitochondria | 4.2.1.17 | HADHA and EHHADH and ECHS1 | 8012501, 8188243, 13295248
MAR03158 | (S)-hydroxyhexanoyl-CoA + NAD+ -> 3-oxohexanoyl-CoA + H+ + NADH | mitochondria | 1.1.1.35, 1.1.1.211 | HSD17B10 and HADHA and HADH | 10231530, 10329704, 1550553, 1651711, 7150615, 8188243, 8687463, 9553139, 8687463
MAR03160 | 3-oxohexanoyl-CoA + CoA -> acetyl-CoA + butyryl-CoA | mitochondria | 2.3.1.16, 1.1.1.211 | HADHA and HADHB and ACAA2 | 10806397, 1121274, 1679347, 1735445, 1979337, 2048733, 3194209, 6378901, 8241273, 1550553
MAR03398 | (9E)-tetradecenoyl-CoA + 6 CoA + 5 FAD + 6 H2O + 6 NAD+ -> 7 acetyl-CoA + 5 FADH2 + 6 H+ + 6 NADH | mitochondria | 4.2.1.17, 1.1.1.35, 1.1.1.211, 1.3.8.7, 1.3.8.8, 1.3.8.9, 2.3.1.16 | ACAA1 or HSD17B10 or ACADVL or HADHA or ACADL or ACADM or ECHS1 or HADHB or HADH or ACAA2 or ACAD9 | - Closed in the default model.
MAR03406 | (13Z)-octadecenoyl-CoA + 8 CoA + 7 FAD + 8 H2O + 8 NAD+ -> 9 acetyl-CoA + 7 FADH2 + 8 H+ + 8 NADH | mitochondria | 4.2.1.17, 1.1.1.35, 1.1.1.211, 1.3.8.7, 1.3.8.8, 1.3.8.9, 2.3.1.16 | ACAA1 or HSD17B10 or ACADVL or HADHA or ACADL or ACADM or ECHS1 or HADHB or HADH or ACAA2 or ACAD9 | - Closed in the default model.
MAR03407 | (9E)-octadecenoyl-CoA + 8 CoA + 7 FAD + 8 H2O + 8 NAD+ -> 9 acetyl-CoA + 7 FADH2 + 8 H+ + 8 NADH | mitochondria | 4.2.1.17, 1.1.1.35, 1.1.1.211, 1.3.8.7, 1.3.8.8, 1.3.8.9, 2.3.1.16 | ACAA1 or HSD17B10 or ACADVL or HADHA or ACADL or ACADM or ECHS1 or HADHB or HADH or ACAA2 or ACAD9 | - Closed in the default model.
MAR03408 | (7Z)-octadecenoyl-CoA + 8 CoA + 7 FAD + 8 H2O + 8 NAD+ -> 9 acetyl-CoA + 7 FADH2 + 8 H+ + 8 NADH | mitochondria | 4.2.1.17, 1.1.1.35, 1.1.1.211, 1.3.8.7, 1.3.8.8, 1.3.8.9, 2.3.1.16 | ACAA1 or HSD17B10 or ACADVL or HADHA or ACADL or ACADM or ECHS1 or HADHB or HADH or ACAA2 or ACAD9 | - Closed in the default model.
MAR03409 | (6Z,9Z)-octadecadienoyl-CoA + 8 CoA + 6 FAD + 8 H2O + 8 NAD+ -> 9 acetyl-CoA + 6 FADH2 + 8 H+ + 8 NADH | mitochondria | 4.2.1.17, 1.1.1.35, 1.1.1.211, 1.3.8.7, 1.3.8.8, 1.3.8.9, 2.3.1.16 | ACAA1 or HSD17B10 or ACADVL or HADHA or ACADL or ACADM or ECHS1 or HADHB or HADH or ACAA2 or ACAD9 | - Closed in the default model.
MAR03411 | 9-eicosenoyl-CoA + 9 CoA + 8 FAD + 9 H2O + 9 NAD+ -> 10 acetyl-CoA + 8 FADH2 + 9 H+ + 9 NADH | mitochondria | 4.2.1.17, 1.1.1.35, 1.1.1.211, 1.3.8.7, 1.3.8.8, 1.3.8.9, 2.3.1.16 | ACAA1 or HSD17B10 or ACADVL or HADHA or ACADL or ACADM or ECHS1 or HADHB or HADH or ACAA2 or ACAD9 | - Closed in the default model.
MAR03413 | (8Z,11Z)-eicosadienoyl-CoA + 9 CoA + 7 FAD + 9 H2O + 9 NAD+ -> 10 acetyl-CoA + 7 FADH2 + 9 H+ + 9 NADH | mitochondria | 4.2.1.17, 1.1.1.35, 1.1.1.211, 1.3.8.7, 1.3.8.8, 1.3.8.9, 2.3.1.16 | ACAA1 or HSD17B10 or ACADVL or HADHA or ACADL or ACADM or ECHS1 or HADHB or HADH or ACAA2 or ACAD9 | - Closed in the default model.
MAR03414 | (5Z,8Z,11Z)-eicosatrienoyl-CoA + 9 CoA + 6 FAD + 9 H2O + 9 NAD+ -> 10 acetyl-CoA + 6 FADH2 + 9 H+ + 9 NADH | mitochondria | 4.2.1.17, 1.1.1.35, 1.1.1.211, 1.3.8.7, 1.3.8.8, 1.3.8.9, 2.3.1.16 | ACAA1 or HSD17B10 or ACADVL or HADHA or ACADL or ACADM or ECHS1 or HADHB or HADH or ACAA2 or ACAD9 | - Closed in the default model.
MAR03416 | (11Z)-docosenoyl-CoA + 10 CoA + 9 FAD + 10 H2O + 10 NAD+ -> 11 acetyl-CoA + 9 FADH2 + 10 H+ + 10 NADH | mitochondria | 4.2.1.17, 1.1.1.35, 1.1.1.211, 1.3.8.7, 1.3.8.8, 1.3.8.9, 2.3.1.16 | ACAA1 or HSD17B10 or ACADVL or HADHA or ACADL or ACADM or ECHS1 or HADHB or HADH or ACAA2 or ACAD9 | - Closed in the default model.
MAR03421 | (7Z,10Z,13Z,16Z)-docosatetraenoyl-CoA + 10 CoA + 6 FAD + 10 H2O + 10 NAD+ -> 11 acetyl-CoA + 6 FADH2 + 10 H+ + 10 NADH | mitochondria | 4.2.1.17, 1.1.1.35, 1.1.1.211, 1.3.8.7, 1.3.8.8, 1.3.8.9, 2.3.1.16 | ACAA1 or HSD17B10 or ACADVL or HADHA or ACADL or ACADM or ECHS1 or HADHB or HADH or ACAA2 or ACAD9 | - Closed in the default model.
MAR03422 | (4Z,7Z,10Z,13Z,16Z)-docosapentaenoyl-CoA + 10 CoA + 5 FAD + 10 H2O + 10 NAD+ -> 11 acetyl-CoA + 5 FADH2 + 10 H+ + 10 NADH | mitochondria | 4.2.1.17, 1.1.1.35, 1.1.1.211, 1.3.8.7, 1.3.8.8, 1.3.8.9, 2.3.1.16 | ACAA1 or HSD17B10 or ACADVL or HADHA or ACADL or ACADM or ECHS1 or HADHB or HADH or ACAA2 or ACAD9 | - Closed in the default model.
MAR03423 | (11Z,14Z)-eicosadienoyl-CoA + 9 CoA + 7 FAD + 9 H2O + 9 NAD+ -> 10 acetyl-CoA + 7 FADH2 + 9 H+ + 9 NADH | mitochondria | 4.2.1.17, 1.1.1.35, 1.1.1.211, 1.3.8.7, 1.3.8.8, 1.3.8.9, 2.3.1.16 | ACAA1 or HSD17B10 or ACADVL or HADHA or ACADL or ACADM or ECHS1 or HADHB or HADH or ACAA2 or ACAD9 | - Closed in the default model.
MAR03424 | (13Z,16Z)-docosadienoyl-CoA + 10 CoA + 8 FAD + 10 H2O + 10 NAD+ -> 11 acetyl-CoA + 8 FADH2 + 10 H+ + 10 NADH | mitochondria | 4.2.1.17, 1.1.1.35, 1.1.1.211, 1.3.8.7, 1.3.8.8, 1.3.8.9, 2.3.1.16 | ACAA1 or HSD17B10 or ACADVL or HADHA or ACADL or ACADM or ECHS1 or HADHB or HADH or ACAA2 or ACAD9 | - Closed in the default model.
MAR03425 | 10,13,16-docosatrienoyl-CoA + 10 CoA + 7 FAD + 10 H2O + 10 NAD+ -> 11 acetyl-CoA + 7 FADH2 + 10 H+ + 10 NADH | mitochondria | 4.2.1.17, 1.1.1.35, 1.1.1.211, 1.3.8.7, 1.3.8.8, 1.3.8.9, 2.3.1.16 | ACAA1 or HSD17B10 or ACADVL or HADHA or ACADL or ACADM or ECHS1 or HADHB or HADH or ACAA2 or ACAD9 | - Closed in the default model.
MAR03426 | 8 CoA + 5 FAD + 8 H2O + linolenoyl-CoA + 8 NAD+ -> 9 acetyl-CoA + 5 FADH2 + 8 H+ + 8 NADH | mitochondria | 4.2.1.17, 1.1.1.35, 1.1.1.211, 1.3.8.7, 1.3.8.8, 1.3.8.9, 2.3.1.16 | ACAA1 or HSD17B10 or ACADVL or HADHA or ACADL or ACADM or ECHS1 or HADHB or HADH or ACAA2 or ACAD9 | - Closed in the default model.
MAR09719 | (6Z,9Z,12Z,15Z)-octadecatetraenoyl-CoA + 8 CoA + 4 FAD + 8 H2O + 8 NAD+ -> 9 acetyl-CoA + 4 FADH2 + 8 H+ + 8 NADH | mitochondria | 4.2.1.17, 1.1.1.35, 1.1.1.211, 1.3.8.7, 1.3.8.8, 1.3.8.9, 2.3.1.16 | ACAA1 or HSD17B10 or ACADVL or HADHA or ACADL or ACADM or ECHS1 or HADHB or HADH or ACAA2 or ACAD9 | - Closed in the default model.
MAR03427 | (8Z,11Z,14Z,17Z)-eicosatetraenoyl-CoA + 9 CoA + 5 FAD + 9 H2O + 9 NAD+ -> 10 acetyl-CoA + 5 FADH2 + 9 H+ + 9 NADH | mitochondria | 4.2.1.17, 1.1.1.35, 1.1.1.211, 1.3.8.7, 1.3.8.8, 1.3.8.9, 2.3.1.16 | ACAA1 or HSD17B10 or ACADVL or HADHA or ACADL or ACADM or ECHS1 or HADHB or HADH or ACAA2 or ACAD9 | - Closed in the default model.
MAR03428 | (5Z,8Z,11Z,14Z,17Z)-eicosapentaenoyl-CoA + 9 CoA + 4 FAD + 9 H2O + 9 NAD+ -> 10 acetyl-CoA + 4 FADH2 + 9 H+ + 9 NADH | mitochondria | 4.2.1.17, 1.1.1.35, 1.1.1.211, 1.3.8.7, 1.3.8.8, 1.3.8.9, 2.3.1.16 | ACAA1 or HSD17B10 or ACADVL or HADHA or ACADL or ACADM or ECHS1 or HADHB or HADH or ACAA2 or ACAD9 | - Closed in the default model.
MAR03429 | (7Z,10Z,13Z,16Z,19Z)-docosapentaenoyl-CoA + 10 CoA + 5 FAD + 10 H2O + 10 NAD+ -> 11 acetyl-CoA + 5 FADH2 + 10 H+ + 10 NADH | mitochondria | 4.2.1.17, 1.1.1.35, 1.1.1.211, 1.3.8.7, 1.3.8.8, 1.3.8.9, 2.3.1.16 | ACAA1 or HSD17B10 or ACADVL or HADHA or ACADL or ACADM or ECHS1 or HADHB or HADH or ACAA2 or ACAD9 | - Closed in the default model.
MAR03430 | (4Z,7Z,10Z,13Z,16Z,19Z)-docosahexaenoyl-CoA + 10 CoA + 4 FAD + 10 H2O + 10 NAD+ -> 11 acetyl-CoA + 4 FADH2 + 10 H+ + 10 NADH | mitochondria | 4.2.1.17, 1.1.1.35, 1.1.1.211, 1.3.8.7, 1.3.8.8, 1.3.8.9, 2.3.1.16 | ACAA1 or HSD17B10 or ACADVL or HADHA or ACADL or ACADM or ECHS1 or HADHB or HADH or ACAA2 or ACAD9 | - Closed in the default model.
MAR03431 | (11Z,14Z,17Z)-eicosatrienoyl-CoA + 9 CoA + 6 FAD + 9 H2O + 9 NAD+ -> 10 acetyl-CoA + 6 FADH2 + 9 H+ + 9 NADH | mitochondria | 4.2.1.17, 1.1.1.35, 1.1.1.211, 1.3.8.7, 1.3.8.8, 1.3.8.9, 2.3.1.16 | ACAA1 or HSD17B10 or ACADVL or HADHA or ACADL or ACADM or ECHS1 or HADHB or HADH or ACAA2 or ACAD9 | - Closed in the default model.
MAR03432 | 13,16,19-docosatrienoyl-CoA + 10 CoA + 7 FAD + 10 H2O + 10 NAD+ -> 11 acetyl-CoA + 7 FADH2 + 10 H+ + 10 NADH | mitochondria | 4.2.1.17, 1.1.1.35, 1.1.1.211, 1.3.8.7, 1.3.8.8, 1.3.8.9, 2.3.1.16 | ACAA1 or HSD17B10 or ACADVL or HADHA or ACADL or ACADM or ECHS1 or HADHB or HADH or ACAA2 or ACAD9 | - Closed in the default model.
MAR03433 | 10,13,16,19-docosatetraenoyl-CoA + 10 CoA + 6 FAD + 10 H2O + 10 NAD+ -> 11 acetyl-CoA + 6 FADH2 + 10 H+ + 10 NADH | mitochondria | 4.2.1.17, 1.1.1.35, 1.1.1.211, 1.3.8.7, 1.3.8.8, 1.3.8.9, 2.3.1.16 | ACAA1 or HSD17B10 or ACADVL or HADHA or ACADL or ACADM or ECHS1 or HADHB or HADH or ACAA2 or ACAD9 | - Closed in the default model.

Genes: ACADVL, ACADL, ACADM, ACAD9, HADHA, EHHADH, ECHS1, HSD17B10, HADH, HADHB, ACAA2, ACADSB, ACAA1